One subsystem of ecModel_batch (SysBioChalmers/EnzymeConstrained_humanModels), a genome-scale metabolic model of Homo sapiens: 1052 reactions and 121 genes (part 2 of 5).

212. (reversible) (No4)
   0.0095785 prot_P33121 [extracellular] + pmet_HMR_1266_REV [peroxisome] → 10,11-dihydro-LTB4-CoA [peroxisome] + AMP [peroxisome] + PPi [peroxisome]
   Genes: ACSL1

213. (reversible) (No5)
   0.0095785 prot_Q9ULC5 [extracellular] + pmet_HMR_1266_REV [peroxisome] → 10,11-dihydro-LTB4-CoA [peroxisome] + AMP [peroxisome] + PPi [peroxisome]
   Genes: ACSL5

214. (No2)
   1.5518e-06 prot_P16152 [extracellular] + pmet_HMR_1233 [peroxisome] → 10,11-dihydro-LTB4 [peroxisome] + NADP+ [peroxisome]
   Genes: CBR1

215. (No3)
   1.5518e-06 prot_O75828 [extracellular] + pmet_HMR_1233 [peroxisome] → 10,11-dihydro-LTB4 [peroxisome] + NADP+ [peroxisome]
   Genes: CBR3

216. (reversible) (arm)
   10,11-dihydro-12-oxo-LTB4 + H+ + NADPH → pmet_HMR_1282_REV  (peroxisome)
   Genes: DHRS4 or CBR1 or CBR3

217. (reversible) (No1)
   1.5518e-06 prot_Q9BTZ2 [extracellular] + pmet_HMR_1282_REV [peroxisome] → 10,11-dihydro-12-epi-LTB4 [peroxisome] + NADP+ [peroxisome]
   Genes: DHRS4

218. (arm)
   10,11-dihydro-12-epi-LTB4 + NADP+ → pmet_HMR_1282  (peroxisome)
   Genes: DHRS4 or CBR1 or CBR3

219. (No1)
   1.1431e-06 prot_Q9BTZ2 [extracellular] + pmet_HMR_1282 [peroxisome] → 10,11-dihydro-12-oxo-LTB4 [peroxisome] + H+ [peroxisome] + NADPH [peroxisome]
   Genes: DHRS4

220. (No2)
   1.1431e-06 prot_P16152 [extracellular] + pmet_HMR_1282 [peroxisome] → 10,11-dihydro-12-oxo-LTB4 [peroxisome] + H+ [peroxisome] + NADPH [peroxisome]
   Genes: CBR1

221. (No3)
   1.1431e-06 prot_O75828 [extracellular] + pmet_HMR_1282 [peroxisome] → 10,11-dihydro-12-oxo-LTB4 [peroxisome] + H+ [peroxisome] + NADPH [peroxisome]
   Genes: CBR3

222. (reversible) (No2)
   1.5518e-06 prot_P16152 [extracellular] + pmet_HMR_1282_REV [peroxisome] → 10,11-dihydro-12-epi-LTB4 [peroxisome] + NADP+ [peroxisome]
   Genes: CBR1

223. (reversible) (No3)
   1.5518e-06 prot_O75828 [extracellular] + pmet_HMR_1282_REV [peroxisome] → 10,11-dihydro-12-epi-LTB4 [peroxisome] + NADP+ [peroxisome]
   Genes: CBR3

224. (No2)
   4.7893e-05 prot_Q53GQ0 [extracellular] + pmet_HMR_1230 [peroxisome] → 10,11-dihydro-12-oxo-LTB4 [peroxisome] + NAD+ [peroxisome]
   Genes: HSD17B12

225. (reversible) (No2)
   2.8935e-08 prot_Q9H4Y5 [extracellular] + pmet_HMR_1122_REV [peroxisome] → 12-keto-LTB4 [peroxisome] + GSH [peroxisome]
   Genes: GSTO2

226. (reversible) (No3)
   2.8935e-08 prot_P09211 [extracellular] + pmet_HMR_1122_REV [peroxisome] → 12-keto-LTB4 [peroxisome] + GSH [peroxisome]
   Genes: GSTP1

227. (reversible) (No4)
   2.8935e-08 prot_Q99735 [extracellular] + pmet_HMR_1122_REV [peroxisome] → 12-keto-LTB4 [peroxisome] + GSH [peroxisome]
   Genes: MGST2

228. (reversible) (No5)
   2.8935e-08 prot_O43708 [extracellular] + pmet_HMR_1122_REV [peroxisome] → 12-keto-LTB4 [peroxisome] + GSH [peroxisome]
   Genes: GSTZ1

229. (reversible) (No6)
   2.8935e-08 prot_P0CG30 [extracellular] + pmet_HMR_1122_REV [peroxisome] → 12-keto-LTB4 [peroxisome] + GSH [peroxisome]
   Genes: GSTT2B

230. (reversible) (No7)
   2.8935e-08 prot_P21266 [extracellular] + pmet_HMR_1122_REV [peroxisome] → 12-keto-LTB4 [peroxisome] + GSH [peroxisome]
   Genes: GSTM3

231. (reversible) (No8)
   2.8935e-08 prot_O14880 [extracellular] + pmet_HMR_1122_REV [peroxisome] → 12-keto-LTB4 [peroxisome] + GSH [peroxisome]
   Genes: MGST3

232. (reversible) (No9)
   3.7037e-06 prot_O14684 [extracellular] + pmet_HMR_1122_REV [peroxisome] → 12-keto-LTB4 [peroxisome] + GSH [peroxisome]
   Genes: PTGES

233. (reversible) (No10)
   2.8935e-08 prot_P78417 [extracellular] + pmet_HMR_1122_REV [peroxisome] → 12-keto-LTB4 [peroxisome] + GSH [peroxisome]
   Genes: GSTO1

234. (reversible) (No11)
   2.8935e-08 prot_Q03013 [extracellular] + pmet_HMR_1122_REV [peroxisome] → 12-keto-LTB4 [peroxisome] + GSH [peroxisome]
   Genes: GSTM4

235. (reversible) (No12)
   2.8935e-08 prot_O15217 [extracellular] + pmet_HMR_1122_REV [peroxisome] → 12-keto-LTB4 [peroxisome] + GSH [peroxisome]
   Genes: GSTA4

236. (reversible) (No13)
   2.8935e-08 prot_Q9Y2Q3 [extracellular] + pmet_HMR_1122_REV [peroxisome] → 12-keto-LTB4 [peroxisome] + GSH [peroxisome]
   Genes: GSTK1

237. (reversible) (No14)
   2.8935e-08 prot_P28161 [extracellular] + pmet_HMR_1122_REV [peroxisome] → 12-keto-LTB4 [peroxisome] + GSH [peroxisome]
   Genes: GSTM2

238. (reversible) (arm)
   12-oxo-c-LTB3 + H+ + NADPH → pmet_HMR_1125_REV  (peroxisome)
   Genes: DHRS4 or CBR1 or CBR3

239. (reversible) (No1)
   1.5518e-06 prot_Q9BTZ2 [extracellular] + pmet_HMR_1125_REV [peroxisome] → 10,11-dihydro-12R-hydroxy-LTC4 [peroxisome] + NADP+ [peroxisome]
   Genes: DHRS4

240. (arm)
   10,11-dihydro-12R-hydroxy-LTC4 + NADP+ → pmet_HMR_1125  (peroxisome)
   Genes: DHRS4 or CBR1 or CBR3

241. (No1)
   1.1431e-06 prot_Q9BTZ2 [extracellular] + pmet_HMR_1125 [peroxisome] → 12-oxo-c-LTB3 [peroxisome] + H+ [peroxisome] + NADPH [peroxisome]
   Genes: DHRS4

242. (No2)
   1.1431e-06 prot_P16152 [extracellular] + pmet_HMR_1125 [peroxisome] → 12-oxo-c-LTB3 [peroxisome] + H+ [peroxisome] + NADPH [peroxisome]
   Genes: CBR1

243. (No3)
   1.1431e-06 prot_O75828 [extracellular] + pmet_HMR_1125 [peroxisome] → 12-oxo-c-LTB3 [peroxisome] + H+ [peroxisome] + NADPH [peroxisome]
   Genes: CBR3

244. (reversible) (No2)
   1.5518e-06 prot_P16152 [extracellular] + pmet_HMR_1125_REV [peroxisome] → 10,11-dihydro-12R-hydroxy-LTC4 [peroxisome] + NADP+ [peroxisome]
   Genes: CBR1

245. (reversible) (No3)
   1.5518e-06 prot_O75828 [extracellular] + pmet_HMR_1125_REV [peroxisome] → 10,11-dihydro-12R-hydroxy-LTC4 [peroxisome] + NADP+ [peroxisome]
   Genes: CBR3

246. (No2)
   2.0276e-07 prot_Q9H4Y5 [extracellular] + pmet_HMR_1122 [peroxisome] → 12-oxo-c-LTB3 [peroxisome]
   Genes: GSTO2

247. (No3)
   2.0276e-07 prot_P09211 [extracellular] + pmet_HMR_1122 [peroxisome] → 12-oxo-c-LTB3 [peroxisome]
   Genes: GSTP1

248. (No4)
   2.0276e-07 prot_Q99735 [extracellular] + pmet_HMR_1122 [peroxisome] → 12-oxo-c-LTB3 [peroxisome]
   Genes: MGST2

249. (No5)
   2.0276e-07 prot_O43708 [extracellular] + pmet_HMR_1122 [peroxisome] → 12-oxo-c-LTB3 [peroxisome]
   Genes: GSTZ1

250. (No6)
   2.0276e-07 prot_P0CG30 [extracellular] + pmet_HMR_1122 [peroxisome] → 12-oxo-c-LTB3 [peroxisome]
   Genes: GSTT2B

251. (No7)
   2.0276e-07 prot_P21266 [extracellular] + pmet_HMR_1122 [peroxisome] → 12-oxo-c-LTB3 [peroxisome]
   Genes: GSTM3

252. (No8)
   2.0276e-07 prot_O14880 [extracellular] + pmet_HMR_1122 [peroxisome] → 12-oxo-c-LTB3 [peroxisome]
   Genes: MGST3

253. (No9)
   3.7037e-06 prot_O14684 [extracellular] + pmet_HMR_1122 [peroxisome] → 12-oxo-c-LTB3 [peroxisome]
   Genes: PTGES

254. (No10)
   2.0276e-07 prot_P78417 [extracellular] + pmet_HMR_1122 [peroxisome] → 12-oxo-c-LTB3 [peroxisome]
   Genes: GSTO1

255. (No11)
   2.0276e-07 prot_Q03013 [extracellular] + pmet_HMR_1122 [peroxisome] → 12-oxo-c-LTB3 [peroxisome]
   Genes: GSTM4

256. (No12)
   2.0276e-07 prot_O15217 [extracellular] + pmet_HMR_1122 [peroxisome] → 12-oxo-c-LTB3 [peroxisome]
   Genes: GSTA4

257. (No13)
   2.0276e-07 prot_Q9Y2Q3 [extracellular] + pmet_HMR_1122 [peroxisome] → 12-oxo-c-LTB3 [peroxisome]
   Genes: GSTK1

258. (No14)
   2.0276e-07 prot_P28161 [extracellular] + pmet_HMR_1122 [peroxisome] → 12-oxo-c-LTB3 [peroxisome]
   Genes: GSTM2

259. (No2)
   1.1431e-06 prot_P16152 [extracellular] + pmet_HMR_1105 [peroxisome] → 12-keto-LTB4 [peroxisome] + H+ [peroxisome] + NADPH [peroxisome]
   Genes: CBR1

260. (No3)
   1.1431e-06 prot_O75828 [extracellular] + pmet_HMR_1105 [peroxisome] → 12-keto-LTB4 [peroxisome] + H+ [peroxisome] + NADPH [peroxisome]
   Genes: CBR3

261. (arm)
   leukotriene B4 + NAD+ → pmet_HMR_1106  (peroxisome)
   Genes: DHRS4 or CBR1 or CBR3

262. (No1)
   1.1292e-06 prot_Q9BTZ2 [extracellular] + pmet_HMR_1106 [peroxisome] → 12-keto-LTB4 [peroxisome] + H+ [peroxisome] + NADH [peroxisome]
   Genes: DHRS4

263. (No2)
   1.1292e-06 prot_P16152 [extracellular] + pmet_HMR_1106 [peroxisome] → 12-keto-LTB4 [peroxisome] + H+ [peroxisome] + NADH [peroxisome]
   Genes: CBR1

264. (No3)
   1.1292e-06 prot_O75828 [extracellular] + pmet_HMR_1106 [peroxisome] → 12-keto-LTB4 [peroxisome] + H+ [peroxisome] + NADH [peroxisome]
   Genes: CBR3

265. (No1)
   H+ [mitochondria] + leukotriene B4 [mitochondria] + NADPH [mitochondria] + O2 [mitochondria] + 0.0006065 prot_Q9HBI6 [extracellular] → 20-OH-LTB4 [mitochondria] + H2O [mitochondria] + NADP+ [mitochondria]
   Genes: CYP4F11

266. (arm)
   20-OH-LTB4 + NAD+ → pmet_HMR_1130  (mitochondria)
   Genes: ADHFE1 or ADH5

267. (No1)
   0.0064977 prot_Q8IWW8 [extracellular] + pmet_HMR_1130 [mitochondria] → 20-oxo-LTB4 [mitochondria] + H+ [mitochondria] + NADH [mitochondria]
   Genes: ADHFE1

268. (reversible) (arm)
   20-oxo-LTB4 + H+ + NADH → pmet_HMR_1130_REV  (mitochondria)
   Genes: ADHFE1 or ADH5

269. (reversible) (No1)
   0.0064977 prot_Q8IWW8 [extracellular] + pmet_HMR_1130_REV [mitochondria] → 20-OH-LTB4 [mitochondria] + NAD+ [mitochondria]
   Genes: ADHFE1

270. (reversible) (No2)
   5.4466e-07 prot_P11766 [extracellular] + pmet_HMR_1130_REV [mitochondria] → 20-OH-LTB4 [mitochondria] + NAD+ [mitochondria]
   Genes: ADH5

271. (reversible) (arm)
   20-oxo-LTB4 + H2O + NAD+ → pmet_HMR_1133_REV  (mitochondria)
   Genes: ALDH3A2 or ALDH2 or ALDH1B1 or ALDH9A1 or ALDH7A1

272. (reversible) (No1)
   7.9365e-05 prot_P51648 [extracellular] + pmet_HMR_1133_REV [mitochondria] → 20-COOH-LTB4 [mitochondria] + 2 H+ [mitochondria] + NADH [mitochondria]
   Genes: ALDH3A2

273. (arm)
   20-COOH-LTB4 + 2 H+ + NADH → pmet_HMR_1133  (mitochondria)
   Genes: ALDH3A2 or ALDH2 or ALDH1B1 or ALDH9A1 or ALDH7A1

274. (No1)
   1.1574e-06 prot_P51648 [extracellular] + pmet_HMR_1133 [mitochondria] → 20-oxo-LTB4 [mitochondria] + H2O [mitochondria] + NAD+ [mitochondria]
   Genes: ALDH3A2

275. (No2)
   1.1574e-06 prot_P05091 [extracellular] + pmet_HMR_1133 [mitochondria] → 20-oxo-LTB4 [mitochondria] + H2O [mitochondria] + NAD+ [mitochondria]
   Genes: ALDH2

276. (No3)
   1.1574e-06 prot_P30837 [extracellular] + pmet_HMR_1133 [mitochondria] → 20-oxo-LTB4 [mitochondria] + H2O [mitochondria] + NAD+ [mitochondria]
   Genes: ALDH1B1

277. (No4)
   1.1574e-06 prot_P49189 [extracellular] + pmet_HMR_1133 [mitochondria] → 20-oxo-LTB4 [mitochondria] + H2O [mitochondria] + NAD+ [mitochondria]
   Genes: ALDH9A1

278. (No5)
   1.1574e-06 prot_P49419 [extracellular] + pmet_HMR_1133 [mitochondria] → 20-oxo-LTB4 [mitochondria] + H2O [mitochondria] + NAD+ [mitochondria]
   Genes: ALDH7A1

279. (arm)
   20-COOH-LTB4 + ATP + CoA → pmet_HMR_1249  (mitochondria)
   Genes: ACSL4 or ACSL3 or SLC27A2 or ACSL1 or ACSL5

280. (No1)
   0.0095785 prot_O60488 [extracellular] + pmet_HMR_1249 [mitochondria] → 20-CoA-20-oxo-LTB4 [mitochondria] + AMP [mitochondria] + PPi [mitochondria]
   Genes: ACSL4

281. (arm)
   20-CoA-20-oxo-LTB4 + O2 → pmet_HMR_1253  (mitochondria)
   Genes: ACOX3 or ACOX1

282. (No1)
   12.8601 prot_O15254 [extracellular] + pmet_HMR_1253 [mitochondria] → (18E)-20-oxo-20-CoA-LTB4 [mitochondria] + H2O2 [mitochondria]
   Genes: ACOX3

283. (No1)
   (18E)-20-oxo-20-CoA-LTB4 [mitochondria] + H2O [mitochondria] + 4.9017e-08 prot_P30084 [extracellular] + 4.9017e-08 prot_P40939 [extracellular] + 4.9017e-08 prot_Q08426 [extracellular] → 20-CoA-20-oxo-18r-hydroxy-LTB4 [mitochondria]
   Genes: HADHA and EHHADH and ECHS1

284. (No1)
   20-CoA-20-oxo-18r-hydroxy-LTB4 [mitochondria] + NAD+ [mitochondria] + 1.5288e-07 prot_P40939 [extracellular] + 1.5288e-07 prot_Q16836 [extracellular] + 1.5288e-07 prot_Q99714 [extracellular] → 18,20-dioxo-20-CoA-LTB4 [mitochondria] + H+ [mitochondria] + NADH [mitochondria]
   Genes: HSD17B10 and HADHA and HADH

285. (No1)
   18,20-dioxo-20-CoA-LTB4 [mitochondria] + CoA [mitochondria] + 1.8769e-05 prot_P40939 [extracellular] + 1.8769e-05 prot_P42765 [extracellular] + 1.8769e-05 prot_P55084 [extracellular] → 18-CoA-18-oxo-dinor-LTB4 [mitochondria] + acetyl-CoA [mitochondria]
   Genes: HADHA and HADHB and ACAA2

286. (arm)
   18-CoA-18-oxo-dinor-LTB4 + H2O → pmet_HMR_1261  (mitochondria)
   Genes: ACOT7 or ACOT2 or ACOT1

287. (No1)
   8.4175e-07 prot_O00154 [extracellular] + pmet_HMR_1261 [mitochondria] → CoA [mitochondria] + H+ [mitochondria] + omega-carboxy-trinor-LTB4 [mitochondria]
   Genes: ACOT7

288. (No2)
   8.4175e-07 prot_P49753 [extracellular] + pmet_HMR_1261 [mitochondria] → CoA [mitochondria] + H+ [mitochondria] + omega-carboxy-trinor-LTB4 [mitochondria]
   Genes: ACOT2

289. (No3)
   8.4175e-07 prot_Q86TX2 [extracellular] + pmet_HMR_1261 [mitochondria] → CoA [mitochondria] + H+ [mitochondria] + omega-carboxy-trinor-LTB4 [mitochondria]
   Genes: ACOT1

290. (No2)
   12.8601 prot_Q15067 [extracellular] + pmet_HMR_1253 [mitochondria] → (18E)-20-oxo-20-CoA-LTB4 [mitochondria] + H2O2 [mitochondria]
   Genes: ACOX1

291. (reversible) (arm)
   20-CoA-20-oxo-LTB4 + AMP + PPi → pmet_HMR_1249_REV  (mitochondria)
   Genes: ACSL4 or ACSL3 or SLC27A2 or ACSL1 or ACSL5

292. (reversible) (No1)
   0.00023148 prot_O60488 [extracellular] + pmet_HMR_1249_REV [mitochondria] → 20-COOH-LTB4 [mitochondria] + ATP [mitochondria] + CoA [mitochondria]
   Genes: ACSL4

293. (reversible) (No2)
   0.00023148 prot_O95573 [extracellular] + pmet_HMR_1249_REV [mitochondria] → 20-COOH-LTB4 [mitochondria] + ATP [mitochondria] + CoA [mitochondria]
   Genes: ACSL3

294. (reversible) (No3)
   0.00023148 prot_O14975 [extracellular] + pmet_HMR_1249_REV [mitochondria] → 20-COOH-LTB4 [mitochondria] + ATP [mitochondria] + CoA [mitochondria]
   Genes: SLC27A2

295. (reversible) (No4)
   0.00023148 prot_P33121 [extracellular] + pmet_HMR_1249_REV [mitochondria] → 20-COOH-LTB4 [mitochondria] + ATP [mitochondria] + CoA [mitochondria]
   Genes: ACSL1

296. (reversible) (No5)
   0.00023148 prot_Q9ULC5 [extracellular] + pmet_HMR_1249_REV [mitochondria] → 20-COOH-LTB4 [mitochondria] + ATP [mitochondria] + CoA [mitochondria]
   Genes: ACSL5

297. (No2)
   0.0095785 prot_O95573 [extracellular] + pmet_HMR_1249 [mitochondria] → 20-CoA-20-oxo-LTB4 [mitochondria] + AMP [mitochondria] + PPi [mitochondria]
   Genes: ACSL3

298. (No3)
   0.0095785 prot_O14975 [extracellular] + pmet_HMR_1249 [mitochondria] → 20-CoA-20-oxo-LTB4 [mitochondria] + AMP [mitochondria] + PPi [mitochondria]
   Genes: SLC27A2

299. (No4)
   0.0095785 prot_P33121 [extracellular] + pmet_HMR_1249 [mitochondria] → 20-CoA-20-oxo-LTB4 [mitochondria] + AMP [mitochondria] + PPi [mitochondria]
   Genes: ACSL1

300. (No5)
   0.0095785 prot_Q9ULC5 [extracellular] + pmet_HMR_1249 [mitochondria] → 20-CoA-20-oxo-LTB4 [mitochondria] + AMP [mitochondria] + PPi [mitochondria]
   Genes: ACSL5

301. (reversible) (No2)
   7.9365e-05 prot_P05091 [extracellular] + pmet_HMR_1133_REV [mitochondria] → 20-COOH-LTB4 [mitochondria] + 2 H+ [mitochondria] + NADH [mitochondria]
   Genes: ALDH2

302. (reversible) (No3)
   7.9365e-05 prot_P30837 [extracellular] + pmet_HMR_1133_REV [mitochondria] → 20-COOH-LTB4 [mitochondria] + 2 H+ [mitochondria] + NADH [mitochondria]
   Genes: ALDH1B1

303. (reversible) (No4)
   7.9365e-05 prot_P49189 [extracellular] + pmet_HMR_1133_REV [mitochondria] → 20-COOH-LTB4 [mitochondria] + 2 H+ [mitochondria] + NADH [mitochondria]
   Genes: ALDH9A1

304. (reversible) (No5)
   7.9365e-05 prot_P49419 [extracellular] + pmet_HMR_1133_REV [mitochondria] → 20-COOH-LTB4 [mitochondria] + 2 H+ [mitochondria] + NADH [mitochondria]
   Genes: ALDH7A1

305. (No2)
   1.5288e-07 prot_P11766 [extracellular] + pmet_HMR_1130 [mitochondria] → 20-oxo-LTB4 [mitochondria] + H+ [mitochondria] + NADH [mitochondria]
   Genes: ADH5

306. (No1)
   H+ [endoplasmic reticulum] + leukotriene B4 [endoplasmic reticulum] + NADPH [endoplasmic reticulum] + O2 [endoplasmic reticulum] + 0.0006065 prot_Q9HBI6 [extracellular] → 20-OH-LTB4 [endoplasmic reticulum] + H2O [endoplasmic reticulum] + NADP+ [endoplasmic reticulum]
   Genes: CYP4F11

307. (arm)
   20-OH-LTB4 + NAD+ → pmet_HMR_1131  (endoplasmic reticulum)
   Genes: ADHFE1 or ADH5

308. (No1)
   0.0064977 prot_Q8IWW8 [extracellular] + pmet_HMR_1131 [endoplasmic reticulum] → 20-oxo-LTB4 [endoplasmic reticulum] + H+ [endoplasmic reticulum] + NADH [endoplasmic reticulum]
   Genes: ADHFE1

309. (reversible) (arm)
   20-oxo-LTB4 + H+ + NADH → pmet_HMR_1131_REV  (endoplasmic reticulum)
   Genes: ADHFE1 or ADH5

310. (reversible) (No1)
   0.0064977 prot_Q8IWW8 [extracellular] + pmet_HMR_1131_REV [endoplasmic reticulum] → 20-OH-LTB4 [endoplasmic reticulum] + NAD+ [endoplasmic reticulum]
   Genes: ADHFE1

311. (No1)
   20-OH-LTB4 [endoplasmic reticulum] + H+ [endoplasmic reticulum] + NADPH [endoplasmic reticulum] + O2 [endoplasmic reticulum] + 0.0006065 prot_Q9HBI6 [extracellular] → 20-dihydroxy-LTB4 [endoplasmic reticulum] + H2O [endoplasmic reticulum] + NADP+ [endoplasmic reticulum]
   Genes: CYP4F11

312. (No1)
   20-dihydroxy-LTB4 [endoplasmic reticulum] + H+ [endoplasmic reticulum] + NADPH [endoplasmic reticulum] + O2 [endoplasmic reticulum] + 0.0006065 prot_Q9HBI6 [extracellular] → 20-trihydroxy-LTB4 [endoplasmic reticulum] + H2O [endoplasmic reticulum] + NADP+ [endoplasmic reticulum]
   Genes: CYP4F11

313. (reversible) (No2)
   5.4466e-07 prot_P11766 [extracellular] + pmet_HMR_1131_REV [endoplasmic reticulum] → 20-OH-LTB4 [endoplasmic reticulum] + NAD+ [endoplasmic reticulum]
   Genes: ADH5

314. (reversible) (arm)
   20-oxo-LTB4 + H2O + NAD+ → pmet_HMR_1134_REV  (endoplasmic reticulum)
   Genes: ALDH3A2 or ALDH2 or ALDH1B1 or ALDH9A1 or ALDH7A1

315. (reversible) (No1)
   7.9365e-05 prot_P51648 [extracellular] + pmet_HMR_1134_REV [endoplasmic reticulum] → 20-COOH-LTB4 [endoplasmic reticulum] + 2 H+ [endoplasmic reticulum] + NADH [endoplasmic reticulum]
   Genes: ALDH3A2

316. (arm)
   20-COOH-LTB4 + 2 H+ + NADH → pmet_HMR_1134  (endoplasmic reticulum)
   Genes: ALDH3A2 or ALDH2 or ALDH1B1 or ALDH9A1 or ALDH7A1

317. (No1)
   1.1574e-06 prot_P51648 [extracellular] + pmet_HMR_1134 [endoplasmic reticulum] → 20-oxo-LTB4 [endoplasmic reticulum] + H2O [endoplasmic reticulum] + NAD+ [endoplasmic reticulum]
   Genes: ALDH3A2

318. (No2)
   1.1574e-06 prot_P05091 [extracellular] + pmet_HMR_1134 [endoplasmic reticulum] → 20-oxo-LTB4 [endoplasmic reticulum] + H2O [endoplasmic reticulum] + NAD+ [endoplasmic reticulum]
   Genes: ALDH2

319. (No3)
   1.1574e-06 prot_P30837 [extracellular] + pmet_HMR_1134 [endoplasmic reticulum] → 20-oxo-LTB4 [endoplasmic reticulum] + H2O [endoplasmic reticulum] + NAD+ [endoplasmic reticulum]
   Genes: ALDH1B1

320. (No4)
   1.1574e-06 prot_P49189 [extracellular] + pmet_HMR_1134 [endoplasmic reticulum] → 20-oxo-LTB4 [endoplasmic reticulum] + H2O [endoplasmic reticulum] + NAD+ [endoplasmic reticulum]
   Genes: ALDH9A1

321. (No5)
   1.1574e-06 prot_P49419 [extracellular] + pmet_HMR_1134 [endoplasmic reticulum] → 20-oxo-LTB4 [endoplasmic reticulum] + H2O [endoplasmic reticulum] + NAD+ [endoplasmic reticulum]
   Genes: ALDH7A1

322. (arm)
   20-COOH-LTB4 + ATP + CoA → pmet_HMR_1250  (endoplasmic reticulum)
   Genes: ACSL4 or ACSL3 or SLC27A2 or ACSL1 or ACSL5

323. (No1)
   0.0095785 prot_O60488 [extracellular] + pmet_HMR_1250 [endoplasmic reticulum] → 20-CoA-20-oxo-LTB4 [endoplasmic reticulum] + AMP [endoplasmic reticulum] + PPi [endoplasmic reticulum]
   Genes: ACSL4

324. (reversible) (arm)
   20-CoA-20-oxo-LTB4 + AMP + PPi → pmet_HMR_1250_REV  (endoplasmic reticulum)
   Genes: ACSL4 or ACSL3 or SLC27A2 or ACSL1 or ACSL5

325. (reversible) (No1)
   0.00023148 prot_O60488 [extracellular] + pmet_HMR_1250_REV [endoplasmic reticulum] → 20-COOH-LTB4 [endoplasmic reticulum] + ATP [endoplasmic reticulum] + CoA [endoplasmic reticulum]
   Genes: ACSL4

326. (reversible) (No2)
   0.00023148 prot_O95573 [extracellular] + pmet_HMR_1250_REV [endoplasmic reticulum] → 20-COOH-LTB4 [endoplasmic reticulum] + ATP [endoplasmic reticulum] + CoA [endoplasmic reticulum]
   Genes: ACSL3

327. (reversible) (No3)
   0.00023148 prot_O14975 [extracellular] + pmet_HMR_1250_REV [endoplasmic reticulum] → 20-COOH-LTB4 [endoplasmic reticulum] + ATP [endoplasmic reticulum] + CoA [endoplasmic reticulum]
   Genes: SLC27A2

328. (reversible) (No4)
   0.00023148 prot_P33121 [extracellular] + pmet_HMR_1250_REV [endoplasmic reticulum] → 20-COOH-LTB4 [endoplasmic reticulum] + ATP [endoplasmic reticulum] + CoA [endoplasmic reticulum]
   Genes: ACSL1

329. (reversible) (No5)
   0.00023148 prot_Q9ULC5 [extracellular] + pmet_HMR_1250_REV [endoplasmic reticulum] → 20-COOH-LTB4 [endoplasmic reticulum] + ATP [endoplasmic reticulum] + CoA [endoplasmic reticulum]
   Genes: ACSL5

330. (No2)
   0.0095785 prot_O95573 [extracellular] + pmet_HMR_1250 [endoplasmic reticulum] → 20-CoA-20-oxo-LTB4 [endoplasmic reticulum] + AMP [endoplasmic reticulum] + PPi [endoplasmic reticulum]
   Genes: ACSL3

331. (No3)
   0.0095785 prot_O14975 [extracellular] + pmet_HMR_1250 [endoplasmic reticulum] → 20-CoA-20-oxo-LTB4 [endoplasmic reticulum] + AMP [endoplasmic reticulum] + PPi [endoplasmic reticulum]
   Genes: SLC27A2

332. (No4)
   0.0095785 prot_P33121 [extracellular] + pmet_HMR_1250 [endoplasmic reticulum] → 20-CoA-20-oxo-LTB4 [endoplasmic reticulum] + AMP [endoplasmic reticulum] + PPi [endoplasmic reticulum]
   Genes: ACSL1

333. (No5)
   0.0095785 prot_Q9ULC5 [extracellular] + pmet_HMR_1250 [endoplasmic reticulum] → 20-CoA-20-oxo-LTB4 [endoplasmic reticulum] + AMP [endoplasmic reticulum] + PPi [endoplasmic reticulum]
   Genes: ACSL5

334. (reversible) (No2)
   7.9365e-05 prot_P05091 [extracellular] + pmet_HMR_1134_REV [endoplasmic reticulum] → 20-COOH-LTB4 [endoplasmic reticulum] + 2 H+ [endoplasmic reticulum] + NADH [endoplasmic reticulum]
   Genes: ALDH2

335. (reversible) (No3)
   7.9365e-05 prot_P30837 [extracellular] + pmet_HMR_1134_REV [endoplasmic reticulum] → 20-COOH-LTB4 [endoplasmic reticulum] + 2 H+ [endoplasmic reticulum] + NADH [endoplasmic reticulum]
   Genes: ALDH1B1

336. (reversible) (No4)
   7.9365e-05 prot_P49189 [extracellular] + pmet_HMR_1134_REV [endoplasmic reticulum] → 20-COOH-LTB4 [endoplasmic reticulum] + 2 H+ [endoplasmic reticulum] + NADH [endoplasmic reticulum]
   Genes: ALDH9A1

337. (reversible) (No5)
   7.9365e-05 prot_P49419 [extracellular] + pmet_HMR_1134_REV [endoplasmic reticulum] → 20-COOH-LTB4 [endoplasmic reticulum] + 2 H+ [endoplasmic reticulum] + NADH [endoplasmic reticulum]
   Genes: ALDH7A1

338. (No2)
   1.5288e-07 prot_P11766 [extracellular] + pmet_HMR_1131 [endoplasmic reticulum] → 20-oxo-LTB4 [endoplasmic reticulum] + H+ [endoplasmic reticulum] + NADH [endoplasmic reticulum]
   Genes: ADH5

339. (arm)
   20-COOH-10,11-dihydro-LTB4 + NADP+ → pmet_HMR_1245  (mitochondria)
   Genes: DHRS4 or CBR1 or CBR3

340. (No1)
   1.1431e-06 prot_Q9BTZ2 [extracellular] + pmet_HMR_1245 [mitochondria] → 20-COOH-LTB4 [mitochondria] + H+ [mitochondria] + NADPH [mitochondria]
   Genes: DHRS4

341. (No2)
   1.1431e-06 prot_P16152 [extracellular] + pmet_HMR_1245 [mitochondria] → 20-COOH-LTB4 [mitochondria] + H+ [mitochondria] + NADPH [mitochondria]
   Genes: CBR1

342. (No3)
   1.1431e-06 prot_O75828 [extracellular] + pmet_HMR_1245 [mitochondria] → 20-COOH-LTB4 [mitochondria] + H+ [mitochondria] + NADPH [mitochondria]
   Genes: CBR3

343. (arm)
   20-COOH-10,11-dihydro-LTB4 + NADP+ → pmet_HMR_1246  (peroxisome)
   Genes: DHRS4 or CBR1 or CBR3

344. (No1)
   1.1431e-06 prot_Q9BTZ2 [extracellular] + pmet_HMR_1246 [peroxisome] → 20-COOH-LTB4 [peroxisome] + H+ [peroxisome] + NADPH [peroxisome]
   Genes: DHRS4

345. (arm)
   20-COOH-LTB4 + ATP + CoA → pmet_HMR_1251  (peroxisome)
   Genes: ACSL4 or ACSL3 or SLC27A2 or ACSL1 or ACSL5

346. (No1)
   0.0095785 prot_O60488 [extracellular] + pmet_HMR_1251 [peroxisome] → 20-CoA-20-oxo-LTB4 [peroxisome] + AMP [peroxisome] + PPi [peroxisome]
   Genes: ACSL4

347. (arm)
   20-CoA-20-oxo-LTB4 + O2 → pmet_HMR_1254  (peroxisome)
   Genes: ACOX3 or ACOX1

348. (No1)
   12.8601 prot_O15254 [extracellular] + pmet_HMR_1254 [peroxisome] → (18E)-20-oxo-20-CoA-LTB4 [peroxisome] + H2O2 [peroxisome]
   Genes: ACOX3

349. (No1)
   (18E)-20-oxo-20-CoA-LTB4 [peroxisome] + H2O [peroxisome] + 1.5288e-07 prot_P40939 [extracellular] + 1.5288e-07 prot_Q08426 [extracellular] + 1.5288e-07 prot_O75521 [extracellular] + 1.5288e-07 prot_P42126 [extracellular] → 20-CoA-20-oxo-18r-hydroxy-LTB4 [peroxisome]
   Genes: HADHA and EHHADH and ECI1 and ECI2

350. (No1)
   20-CoA-20-oxo-18r-hydroxy-LTB4 [peroxisome] + NAD+ [peroxisome] + 1.5288e-07 prot_Q08426 [extracellular] + 1.5288e-07 prot_P09110 [extracellular] + 1.5288e-07 prot_P51659 [extracellular] → 18,20-dioxo-20-CoA-LTB4 [peroxisome] + H+ [peroxisome] + NADH [peroxisome]
   Genes: ACAA1 and EHHADH and HSD17B4

351. (No1)
   18,20-dioxo-20-CoA-LTB4 [peroxisome] + CoA [peroxisome] + 1.8769e-05 prot_P09110 [extracellular] + 1.8769e-05 prot_Q9ULV0 [extracellular] → 18-CoA-18-oxo-dinor-LTB4 [peroxisome] + acetyl-CoA [peroxisome]
   Genes: ACAA1 and MYO5B

352. (arm)
   18-CoA-18-oxo-dinor-LTB4 + H2O → pmet_HMR_1262  (peroxisome)
   Genes: ACOT7 or ACOT2 or ACOT1

353. (No1)
   8.4175e-07 prot_O00154 [extracellular] + pmet_HMR_1262 [peroxisome] → CoA [peroxisome] + H+ [peroxisome] + omega-carboxy-trinor-LTB4 [peroxisome]
   Genes: ACOT7

354. (No2)
   8.4175e-07 prot_P49753 [extracellular] + pmet_HMR_1262 [peroxisome] → CoA [peroxisome] + H+ [peroxisome] + omega-carboxy-trinor-LTB4 [peroxisome]
   Genes: ACOT2

355. (No3)
   8.4175e-07 prot_Q86TX2 [extracellular] + pmet_HMR_1262 [peroxisome] → CoA [peroxisome] + H+ [peroxisome] + omega-carboxy-trinor-LTB4 [peroxisome]
   Genes: ACOT1

356. (No2)
   12.8601 prot_Q15067 [extracellular] + pmet_HMR_1254 [peroxisome] → (18E)-20-oxo-20-CoA-LTB4 [peroxisome] + H2O2 [peroxisome]
   Genes: ACOX1

357. (reversible) (arm)
   20-CoA-20-oxo-LTB4 + AMP + PPi → pmet_HMR_1251_REV  (peroxisome)
   Genes: ACSL4 or ACSL3 or SLC27A2 or ACSL1 or ACSL5

358. (reversible) (No1)
   0.00023148 prot_O60488 [extracellular] + pmet_HMR_1251_REV [peroxisome] → 20-COOH-LTB4 [peroxisome] + ATP [peroxisome] + CoA [peroxisome]
   Genes: ACSL4

359. (reversible) (No2)
   0.00023148 prot_O95573 [extracellular] + pmet_HMR_1251_REV [peroxisome] → 20-COOH-LTB4 [peroxisome] + ATP [peroxisome] + CoA [peroxisome]
   Genes: ACSL3

360. (reversible) (No3)
   0.00023148 prot_O14975 [extracellular] + pmet_HMR_1251_REV [peroxisome] → 20-COOH-LTB4 [peroxisome] + ATP [peroxisome] + CoA [peroxisome]
   Genes: SLC27A2

361. (reversible) (No4)
   0.00023148 prot_P33121 [extracellular] + pmet_HMR_1251_REV [peroxisome] → 20-COOH-LTB4 [peroxisome] + ATP [peroxisome] + CoA [peroxisome]
   Genes: ACSL1

362. (reversible) (No5)
   0.00023148 prot_Q9ULC5 [extracellular] + pmet_HMR_1251_REV [peroxisome] → 20-COOH-LTB4 [peroxisome] + ATP [peroxisome] + CoA [peroxisome]
   Genes: ACSL5

363. (No2)
   0.0095785 prot_O95573 [extracellular] + pmet_HMR_1251 [peroxisome] → 20-CoA-20-oxo-LTB4 [peroxisome] + AMP [peroxisome] + PPi [peroxisome]
   Genes: ACSL3

364. (No3)
   0.0095785 prot_O14975 [extracellular] + pmet_HMR_1251 [peroxisome] → 20-CoA-20-oxo-LTB4 [peroxisome] + AMP [peroxisome] + PPi [peroxisome]
   Genes: SLC27A2

365. (No4)
   0.0095785 prot_P33121 [extracellular] + pmet_HMR_1251 [peroxisome] → 20-CoA-20-oxo-LTB4 [peroxisome] + AMP [peroxisome] + PPi [peroxisome]
   Genes: ACSL1

366. (No5)
   0.0095785 prot_Q9ULC5 [extracellular] + pmet_HMR_1251 [peroxisome] → 20-CoA-20-oxo-LTB4 [peroxisome] + AMP [peroxisome] + PPi [peroxisome]
   Genes: ACSL5

367. (No2)
   1.1431e-06 prot_P16152 [extracellular] + pmet_HMR_1246 [peroxisome] → 20-COOH-LTB4 [peroxisome] + H+ [peroxisome] + NADPH [peroxisome]
   Genes: CBR1

368. (No3)
   1.1431e-06 prot_O75828 [extracellular] + pmet_HMR_1246 [peroxisome] → 20-COOH-LTB4 [peroxisome] + H+ [peroxisome] + NADPH [peroxisome]
   Genes: CBR3

369. HMR_1186
   5-oxo-(6E)-12-epi-LTB4 → 5-oxo-12-HETE  (cytosol)

370. (reversible)
   5-oxo-12-HETE → 5-oxo-(6E)-12-epi-LTB4  (cytosol)

371. (arm)
   5-oxo-(6E)-12-epi-LTB4 + H+ + NADPH → pmet_HMR_1190  (cytosol)
   Genes: DHRS4 or CBR1 or CBR3

372. (No1)
   1.5518e-06 prot_Q9BTZ2 [extracellular] + pmet_HMR_1190 [cytosol] → 6-trans-12-epi-LTB4 [cytosol] + NADP+ [cytosol]
   Genes: DHRS4

373. (reversible) (arm)
   6-trans-12-epi-LTB4 + NADP+ → pmet_HMR_1190_REV  (cytosol)
   Genes: DHRS4 or CBR1 or CBR3

374. (reversible) (No1)
   1.1431e-06 prot_Q9BTZ2 [extracellular] + pmet_HMR_1190_REV [cytosol] → 5-oxo-(6E)-12-epi-LTB4 [cytosol] + H+ [cytosol] + NADPH [cytosol]
   Genes: DHRS4

375. (arm)
   5-oxo-(6E)-12-epi-LTB4 + H+ + NADPH → pmet_HMR_1193  (cytosol)
   Genes: CYP2J2 or CYP2U1 or CYP2S1 or CYP4F11

376. (No1)
   2.1786e-05 prot_P51589 [extracellular] + pmet_HMR_1193 [cytosol] → 6,7-dihydro-5-oxo-12-epi-LTB4 [cytosol] + NADP+ [cytosol]
   Genes: CYP2J2

377. (reversible) (arm)
   6,7-dihydro-5-oxo-12-epi-LTB4 + NADP+ → pmet_HMR_1193_REV  (cytosol)
   Genes: CYP2J2 or CYP2U1 or CYP2S1 or CYP4F11

378. (reversible) (No1)
   2.2694e-06 prot_P51589 [extracellular] + pmet_HMR_1193_REV [cytosol] → 5-oxo-(6E)-12-epi-LTB4 [cytosol] + H+ [cytosol] + NADPH [cytosol]
   Genes: CYP2J2

379. (reversible) (No2)
   2.2694e-06 prot_Q7Z449 [extracellular] + pmet_HMR_1193_REV [cytosol] → 5-oxo-(6E)-12-epi-LTB4 [cytosol] + H+ [cytosol] + NADPH [cytosol]
   Genes: CYP2U1

380. (reversible) (No3)
   2.2694e-06 prot_Q96SQ9 [extracellular] + pmet_HMR_1193_REV [cytosol] → 5-oxo-(6E)-12-epi-LTB4 [cytosol] + H+ [cytosol] + NADPH [cytosol]
   Genes: CYP2S1

381. (reversible) (No4)
   6.5669e-06 prot_Q9HBI6 [extracellular] + pmet_HMR_1193_REV [cytosol] → 5-oxo-(6E)-12-epi-LTB4 [cytosol] + H+ [cytosol] + NADPH [cytosol]
   Genes: CYP4F11

382. (reversible) (arm)
   6,7-dihydro-5-oxo-12-epi-LTB4 + ATP + CoA → pmet_HMR_1200_REV  (cytosol)
   Genes: ACSL4 or ACSL3 or SLC27A2 or ACSL1 or ACSL5

383. (reversible) (No1)
   0.0095785 prot_O60488 [extracellular] + pmet_HMR_1200_REV [cytosol] → 5-oxo-12(S)-hydroxy-eicosa-(8E,10E,14Z)-trienoyl-CoA [cytosol] + AMP [cytosol] + PPi [cytosol]
   Genes: ACSL4

384. (arm)
   5-oxo-12(S)-hydroxy-eicosa-(8E,10E,14Z)-trienoyl-CoA + AMP + PPi → pmet_HMR_1200  (cytosol)
   Genes: ACSL4 or ACSL3 or SLC27A2 or ACSL1 or ACSL5

385. (No1)
   0.00023148 prot_O60488 [extracellular] + pmet_HMR_1200 [cytosol] → 6,7-dihydro-5-oxo-12-epi-LTB4 [cytosol] + ATP [cytosol] + CoA [cytosol]
   Genes: ACSL4

386. (No2)
   0.00023148 prot_O95573 [extracellular] + pmet_HMR_1200 [cytosol] → 6,7-dihydro-5-oxo-12-epi-LTB4 [cytosol] + ATP [cytosol] + CoA [cytosol]
   Genes: ACSL3

387. (No3)
   0.00023148 prot_O14975 [extracellular] + pmet_HMR_1200 [cytosol] → 6,7-dihydro-5-oxo-12-epi-LTB4 [cytosol] + ATP [cytosol] + CoA [cytosol]
   Genes: SLC27A2

388. (No4)
   0.00023148 prot_P33121 [extracellular] + pmet_HMR_1200 [cytosol] → 6,7-dihydro-5-oxo-12-epi-LTB4 [cytosol] + ATP [cytosol] + CoA [cytosol]
   Genes: ACSL1

389. (No5)
   0.00023148 prot_Q9ULC5 [extracellular] + pmet_HMR_1200 [cytosol] → 6,7-dihydro-5-oxo-12-epi-LTB4 [cytosol] + ATP [cytosol] + CoA [cytosol]
   Genes: ACSL5

390. (reversible) (No2)
   0.0095785 prot_O95573 [extracellular] + pmet_HMR_1200_REV [cytosol] → 5-oxo-12(S)-hydroxy-eicosa-(8E,10E,14Z)-trienoyl-CoA [cytosol] + AMP [cytosol] + PPi [cytosol]
   Genes: ACSL3

391. (reversible) (No3)
   0.0095785 prot_O14975 [extracellular] + pmet_HMR_1200_REV [cytosol] → 5-oxo-12(S)-hydroxy-eicosa-(8E,10E,14Z)-trienoyl-CoA [cytosol] + AMP [cytosol] + PPi [cytosol]
   Genes: SLC27A2

392. (reversible) (No4)
   0.0095785 prot_P33121 [extracellular] + pmet_HMR_1200_REV [cytosol] → 5-oxo-12(S)-hydroxy-eicosa-(8E,10E,14Z)-trienoyl-CoA [cytosol] + AMP [cytosol] + PPi [cytosol]
   Genes: ACSL1

393. (reversible) (No5)
   0.0095785 prot_Q9ULC5 [extracellular] + pmet_HMR_1200_REV [cytosol] → 5-oxo-12(S)-hydroxy-eicosa-(8E,10E,14Z)-trienoyl-CoA [cytosol] + AMP [cytosol] + PPi [cytosol]
   Genes: ACSL5

394. (No2)
   2.1786e-05 prot_Q7Z449 [extracellular] + pmet_HMR_1193 [cytosol] → 6,7-dihydro-5-oxo-12-epi-LTB4 [cytosol] + NADP+ [cytosol]
   Genes: CYP2U1

395. (No3)
   2.1786e-05 prot_Q96SQ9 [extracellular] + pmet_HMR_1193 [cytosol] → 6,7-dihydro-5-oxo-12-epi-LTB4 [cytosol] + NADP+ [cytosol]
   Genes: CYP2S1

396. (No4)
   0.0006065 prot_Q9HBI6 [extracellular] + pmet_HMR_1193 [cytosol] → 6,7-dihydro-5-oxo-12-epi-LTB4 [cytosol] + NADP+ [cytosol]
   Genes: CYP4F11

397. (reversible) (No2)
   1.1431e-06 prot_P16152 [extracellular] + pmet_HMR_1190_REV [cytosol] → 5-oxo-(6E)-12-epi-LTB4 [cytosol] + H+ [cytosol] + NADPH [cytosol]
   Genes: CBR1

398. (reversible) (No3)
   1.1431e-06 prot_O75828 [extracellular] + pmet_HMR_1190_REV [cytosol] → 5-oxo-(6E)-12-epi-LTB4 [cytosol] + H+ [cytosol] + NADPH [cytosol]
   Genes: CBR3

399. (No2)
   1.5518e-06 prot_P16152 [extracellular] + pmet_HMR_1190 [cytosol] → 6-trans-12-epi-LTB4 [cytosol] + NADP+ [cytosol]
   Genes: CBR1

400. (No3)
   1.5518e-06 prot_O75828 [extracellular] + pmet_HMR_1190 [cytosol] → 6-trans-12-epi-LTB4 [cytosol] + NADP+ [cytosol]
   Genes: CBR3

401. HMR_1241
   10,11-dihydro-20-trihydroxy-LTB4 → 20-COOH-10,11-dihydro-LTB4 + H+ + H2O  (cytosol)

402. (reversible)
   20-COOH-10,11-dihydro-LTB4 + H+ + H2O → 10,11-dihydro-20-trihydroxy-LTB4  (cytosol)

403. (arm)
   20-COOH-10,11-dihydro-LTB4 + NADP+ → pmet_HMR_1244  (cytosol)
   Genes: DHRS4 or CBR1 or CBR3

404. (No1)
   1.1431e-06 prot_Q9BTZ2 [extracellular] + pmet_HMR_1244 [cytosol] → 20-COOH-LTB4 [cytosol] + H+ [cytosol] + NADPH [cytosol]
   Genes: DHRS4

405. (arm)
   20-COOH-LTB4 + 2 H+ + NADH → pmet_HMR_1132  (cytosol)
   Genes: ALDH3A2 or ALDH2 or ALDH1B1 or ALDH9A1 or ALDH7A1

406. (No1)
   1.1574e-06 prot_P51648 [extracellular] + pmet_HMR_1132 [cytosol] → 20-oxo-LTB4 [cytosol] + H2O [cytosol] + NAD+ [cytosol]
   Genes: ALDH3A2

407. (reversible) (arm)
   20-oxo-LTB4 + H+ + NADH → pmet_HMR_1129_REV  (cytosol)
   Genes: ADHFE1 or ADH5

408. (reversible) (No1)
   0.0064977 prot_Q8IWW8 [extracellular] + pmet_HMR_1129_REV [cytosol] → 20-OH-LTB4 [cytosol] + NAD+ [cytosol]
   Genes: ADHFE1

409. (arm)
   20-OH-LTB4 + NAD+ → pmet_HMR_1129  (cytosol)
   Genes: ADHFE1 or ADH5

410. (No1)
   0.0064977 prot_Q8IWW8 [extracellular] + pmet_HMR_1129 [cytosol] → 20-oxo-LTB4 [cytosol] + H+ [cytosol] + NADH [cytosol]
   Genes: ADHFE1

411. (reversible) (arm)
   20-oxo-LTB4 + H2O + NAD+ → pmet_HMR_1132_REV  (cytosol)
   Genes: ALDH3A2 or ALDH2 or ALDH1B1 or ALDH9A1 or ALDH7A1

412. (reversible) (No1)
   7.9365e-05 prot_P51648 [extracellular] + pmet_HMR_1132_REV [cytosol] → 20-COOH-LTB4 [cytosol] + 2 H+ [cytosol] + NADH [cytosol]
   Genes: ALDH3A2

413. (arm)
   20-COOH-LTB4 + ATP + CoA → pmet_HMR_1248  (cytosol)
   Genes: ACSL4 or ACSL3 or SLC27A2 or ACSL1 or ACSL5

414. (No1)
   0.0095785 prot_O60488 [extracellular] + pmet_HMR_1248 [cytosol] → 20-CoA-20-oxo-LTB4 [cytosol] + AMP [cytosol] + PPi [cytosol]
   Genes: ACSL4

415. (reversible) (arm)
   20-CoA-20-oxo-LTB4 + AMP + PPi → pmet_HMR_1248_REV  (cytosol)
   Genes: ACSL4 or ACSL3 or SLC27A2 or ACSL1 or ACSL5

416. (reversible) (No1)
   0.00023148 prot_O60488 [extracellular] + pmet_HMR_1248_REV [cytosol] → 20-COOH-LTB4 [cytosol] + ATP [cytosol] + CoA [cytosol]
   Genes: ACSL4

417. (reversible) (No2)
   0.00023148 prot_O95573 [extracellular] + pmet_HMR_1248_REV [cytosol] → 20-COOH-LTB4 [cytosol] + ATP [cytosol] + CoA [cytosol]
   Genes: ACSL3

418. (reversible) (No3)
   0.00023148 prot_O14975 [extracellular] + pmet_HMR_1248_REV [cytosol] → 20-COOH-LTB4 [cytosol] + ATP [cytosol] + CoA [cytosol]
   Genes: SLC27A2

419. (reversible) (No4)
   0.00023148 prot_P33121 [extracellular] + pmet_HMR_1248_REV [cytosol] → 20-COOH-LTB4 [cytosol] + ATP [cytosol] + CoA [cytosol]
   Genes: ACSL1

420. (reversible) (No5)
   0.00023148 prot_Q9ULC5 [extracellular] + pmet_HMR_1248_REV [cytosol] → 20-COOH-LTB4 [cytosol] + ATP [cytosol] + CoA [cytosol]
   Genes: ACSL5

421. (No2)
   0.0095785 prot_O95573 [extracellular] + pmet_HMR_1248 [cytosol] → 20-CoA-20-oxo-LTB4 [cytosol] + AMP [cytosol] + PPi [cytosol]
   Genes: ACSL3

422. (No3)
   0.0095785 prot_O14975 [extracellular] + pmet_HMR_1248 [cytosol] → 20-CoA-20-oxo-LTB4 [cytosol] + AMP [cytosol] + PPi [cytosol]
   Genes: SLC27A2

423. (No4)
   0.0095785 prot_P33121 [extracellular] + pmet_HMR_1248 [cytosol] → 20-CoA-20-oxo-LTB4 [cytosol] + AMP [cytosol] + PPi [cytosol]
   Genes: ACSL1

424. (No5)
   0.0095785 prot_Q9ULC5 [extracellular] + pmet_HMR_1248 [cytosol] → 20-CoA-20-oxo-LTB4 [cytosol] + AMP [cytosol] + PPi [cytosol]
   Genes: ACSL5

425. (reversible) (No2)
   7.9365e-05 prot_P05091 [extracellular] + pmet_HMR_1132_REV [cytosol] → 20-COOH-LTB4 [cytosol] + 2 H+ [cytosol] + NADH [cytosol]
   Genes: ALDH2

426. (reversible) (No3)
   7.9365e-05 prot_P30837 [extracellular] + pmet_HMR_1132_REV [cytosol] → 20-COOH-LTB4 [cytosol] + 2 H+ [cytosol] + NADH [cytosol]
   Genes: ALDH1B1

427. (reversible) (No4)
   7.9365e-05 prot_P49189 [extracellular] + pmet_HMR_1132_REV [cytosol] → 20-COOH-LTB4 [cytosol] + 2 H+ [cytosol] + NADH [cytosol]
   Genes: ALDH9A1

428. (reversible) (No5)
   7.9365e-05 prot_P49419 [extracellular] + pmet_HMR_1132_REV [cytosol] → 20-COOH-LTB4 [cytosol] + 2 H+ [cytosol] + NADH [cytosol]
   Genes: ALDH7A1

429. (No2)
   1.5288e-07 prot_P11766 [extracellular] + pmet_HMR_1129 [cytosol] → 20-oxo-LTB4 [cytosol] + H+ [cytosol] + NADH [cytosol]
   Genes: ADH5

Subsystem: Leukotriene metabolism